One subsystem of AGORA2 Bifidobacterium bifidum ATCC 29521, a genome-scale metabolic model of Bifidobacterium bifidum ATCC 29521, version 2.01: 132 reactions and 45 genes.

1. S-Propane-1,2-diol facilitated transport
   (S)-propane-1,2-diol [extracellular space] <-> (S)-propane-1,2-diol [cytosol]

2. 4-aminobenzoic acid transport via proton symport
   4-Aminobenzoate [extracellular space] + H+ [extracellular space] -> 4-Aminobenzoate [cytosol] + H+ [cytosol]

3. Acetaldehyde Reversible Transport
   Acetaldehyde [extracellular space] <-> Acetaldehyde [cytosol]
   MetaNetX MNXR95212

4. N-acetylgalactosamine reversible transport via proton symport
   N-acetyl-D-galactosamine [extracellular space] + H+ [extracellular space] <-> N-acetyl-D-galactosamine [cytosol] + H+ [cytosol]

5. N-acetylglucosamine transport via proton symport irreversible
   N-acetyl-D-glucosamine [extracellular space] + H+ [extracellular space] -> N-acetyl-D-glucosamine [cytosol] + H+ [cytosol]

6. N-Acetyl-D-glucosamine transport via PEP:Pyr PTS, EC 2.7.1.69
   N-acetyl-D-glucosamine [extracellular space] + Phosphoenolpyruvate [cytosol] -> N-acetyl-D-glucosamine 6-phosphate(2-) [cytosol] + Pyruvate [cytosol]
   Genes: nagE and ptsP and nagE and unknown gene
   MetaNetX MNXR81468

7. N-acetylneuraminic acid uptake via ABC transporter
   N-acetylneuraminate [extracellular space] + ATP [cytosol] + H2O [cytosol] -> N-acetylneuraminate [cytosol] + ADP [cytosol] + H+ [cytosol] + phosphate [cytosol]

8. acetate transporter
   Acetate [extracellular space] <-> Acetate [cytosol]

9. adenine transport in via proton symport
   Adenine [extracellular space] + H+ [extracellular space] -> Adenine [cytosol] + H+ [cytosol]

10. L-alanyl-L-aspartate transport via ABC system
   L-alanyl-L-aspartate [extracellular space] + ATP [cytosol] + H2O [cytosol] -> ADP [cytosol] + L-alanyl-L-aspartate [cytosol] + H+ [cytosol] + phosphate [cytosol]
   Genes: (BBBF_RS06690 or BBBF_RS03035) or (BBBF_RS03030 or BBBF_RS02835) or BBBF_RS08300 or BBBF_RS03040
   MetaNetX MNXR66728

11. L-alanyl-L-glutamine transport via ABC system
   L-alanyl-L-glutamine [extracellular space] + ATP [cytosol] + H2O [cytosol] -> ADP [cytosol] + L-alanyl-L-glutamine [cytosol] + H+ [cytosol] + phosphate [cytosol]
   Genes: (BBBF_RS06690 or BBBF_RS03035) or (BBBF_RS03030 or BBBF_RS02835) or BBBF_RS08300 or BBBF_RS03040
   MetaNetX MNXR66733

12. L-alanyl-L-glutamate transport via ABC system
   L-alanyl-L-glutamate [extracellular space] + ATP [cytosol] + H2O [cytosol] -> ADP [cytosol] + L-alanyl-L-glutamate [cytosol] + H+ [cytosol] + phosphate [cytosol]
   Genes: (BBBF_RS03035 or BBBF_RS06690) or (BBBF_RS03030 or BBBF_RS02835) or BBBF_RS08300 or BBBF_RS03040
   MetaNetX MNXR27782

13. L-alanylglycine transport via ABC system
   L-alanylglycine [extracellular space] + ATP [cytosol] + H2O [cytosol] -> ADP [cytosol] + L-alanylglycine [cytosol] + H+ [cytosol] + phosphate [cytosol]
   Genes: (BBBF_RS03035 or BBBF_RS06690) or (BBBF_RS03030 or BBBF_RS02835) or BBBF_RS08300 or BBBF_RS03040
   MetaNetX MNXR66734

14. L-alanyl-L-histidine transport via ABC system
   L-alanyl-L-histidine [extracellular space] + ATP [cytosol] + H2O [cytosol] -> ADP [cytosol] + L-alanyl-L-histidine [cytosol] + H+ [cytosol] + phosphate [cytosol]
   Genes: (BBBF_RS03035 or BBBF_RS06690) or (BBBF_RS02835 or BBBF_RS03030) or BBBF_RS08300 or BBBF_RS03040
   MetaNetX MNXR66735

15. L-alanyl-L-leucine transport via ABC system
   L-alanyl-L-leucine [extracellular space] + ATP [cytosol] + H2O [cytosol] -> ADP [cytosol] + L-alanyl-L-leucine [cytosol] + H+ [cytosol] + phosphate [cytosol]
   Genes: (BBBF_RS03035 or BBBF_RS06690) or (BBBF_RS02835 or BBBF_RS03030) or BBBF_RS08300 or BBBF_RS03040
   MetaNetX MNXR66736

16. L-alanyl-L-threonine transport via ABC system
   L-alanyl-L-threonine [extracellular space] + ATP [cytosol] + H2O [cytosol] -> ADP [cytosol] + L-alanyl-L-threonine [cytosol] + H+ [cytosol] + phosphate [cytosol]
   Genes: (BBBF_RS06690 or BBBF_RS03035) or (BBBF_RS03030 or BBBF_RS02835) or BBBF_RS08300 or BBBF_RS03040
   MetaNetX MNXR79909

17. L-Alanine Reversible Transport via Proton Symport
   L-alanine [extracellular space] + H+ [extracellular space] <-> L-alanine [cytosol] + H+ [cytosol]
   MetaNetX MNXR95704

18. arbutin transport via PEP:Pyr PTS
   Arbutin [extracellular space] + Phosphoenolpyruvate [cytosol] -> Arbutin 6-phosphate [cytosol] + Pyruvate [cytosol]
   Genes: BBBF_RS07525 and BBBF_RS07525 and BBBF_RS07525 and unknown gene and ptsP
   MetaNetX MNXR27756

19. L-arabinose transport via ABC system, EC 3.6.3.17
   L-arabinose [extracellular space] + ATP [cytosol] + H2O [cytosol] -> ADP [cytosol] + L-arabinose [cytosol] + H+ [cytosol] + phosphate [cytosol]
   MetaNetX MNXR774

20. L-aspartate reversible transport via proton symport
   L-aspartate [extracellular space] + H+ [extracellular space] <-> L-aspartate [cytosol] + H+ [cytosol]
   MetaNetX MNXR873

21. Biotin transport via ABC system
   ATP [cytosol] + Biotin [extracellular space] + H2O [cytosol] -> ADP [cytosol] + Biotin [cytosol] + H+ [cytosol] + phosphate [cytosol]
   Genes: BBBF_RS08180
   MetaNetX MNXR27598

22. Benzamide transport via proton symport
   Benzamide [extracellular space] + H+ [extracellular space] <-> Benzamide [cytosol] + H+ [cytosol]

23. beta-glucuronidase reaction product export Benzoate
   benzoate [cytosol] -> benzoate [extracellular space]

24. Calcium transport via proton antiport, irreversible
   calcium(2+) [extracellular space] + H+ [cytosol] -> calcium(2+) [cytosol] + H+ [extracellular space]
   MetaNetX MNXR1036

25. cadmium transport out via ABC system, EC 3.6.3.3, 3.6.3.46
   ATP [cytosol] + Cadmium [cytosol] + H2O [cytosol] -> ADP [cytosol] + Cadmium [extracellular space] + H+ [cytosol] + phosphate [cytosol]
   Genes: BBBF_RS08395
   MetaNetX MNXR19981

26. cadmium transport out via antiport, reversible
   Cadmium [cytosol] + H+ [extracellular space] + potassium [extracellular space] <-> Cadmium [extracellular space] + H+ [cytosol] + potassium [cytosol]
   Genes: BBBF_RS02690
   MetaNetX MNXR79902

27. potassium transport via uniport reversible (facilitated diffusion)
   potassium [extracellular space] <-> potassium [cytosol]
   MetaNetX MNXR3189

28. potassium proton antiporter irreversible
   H+ [extracellular space] + potassium [cytosol] -> H+ [cytosol] + potassium [extracellular space]
   Genes: BBBF_RS05630 or BBBF_RS05635

29. Zinc transport out via antiport
   H+ [extracellular space] + potassium [extracellular space] + Zinc [cytosol] <-> H+ [cytosol] + potassium [cytosol] + Zinc [extracellular space]
   Genes: BBBF_RS02690
   MetaNetX MNXR27629

30. zinc transport via ABC system, EC 3.6.3.5
   ATP [cytosol] + H2O [cytosol] + Zinc [extracellular space] -> ADP [cytosol] + H+ [cytosol] + phosphate [cytosol] + Zinc [cytosol]
   Genes: BBBF_RS03685 and BBBF_RS03680 and (BBBF_RS06525 or BBBF_RS03690)
   MetaNetX MNXR5385

31. cellobiose transport via PEPPyr PTS
   cellobiose [extracellular space] + Phosphoenolpyruvate [cytosol] -> 6-Phospho-beta-D-glucosyl-(1,4)-D-glucose [cytosol] + Pyruvate [cytosol]
   Genes: (BBBF_RS08565 and BBBF_RS08555) or BBBF_RS08560
   MetaNetX MNXR66727

32. L-cysteinylglycine transport via ABC system
   ATP [cytosol] + L-cysteinylglycine [extracellular space] + H2O [cytosol] -> ADP [cytosol] + L-cysteinylglycine [cytosol] + H+ [cytosol] + phosphate [cytosol]
   Genes: (BBBF_RS03035 or BBBF_RS06690) or (BBBF_RS03030 or BBBF_RS02835) or BBBF_RS08300 or BBBF_RS03040
   MetaNetX MNXR1130

33. CO2 Transporter via Diffusion
   CO2 [extracellular space] <-> CO2 [cytosol]
   MetaNetX MNXR96810

34. cobalt transport in/out via permease (no H+)
   Co2+ [cytosol] <-> Co2+ [extracellular space]
   Genes: BBBF_RS05370
   MetaNetX MNXR82021

35. L-cysteine reversible transport via proton symport
   L-cysteine [extracellular space] + H+ [extracellular space] <-> L-cysteine [cytosol] + H+ [cytosol]

36. M-diaminopimelic acid ABC transport
   meso-2,6-Diaminoheptanedioate [extracellular space] + ATP [cytosol] + H2O [cytosol] -> meso-2,6-Diaminoheptanedioate [cytosol] + ADP [cytosol] + H+ [cytosol] + phosphate [cytosol]
   MetaNetX MNXR1433

37. Dimethylamine transport via proton symport, reversible
   Dimethylamine [extracellular space] + H+ [extracellular space] <-> Dimethylamine [cytosol] + H+ [cytosol]

38. ethanol reversible transport via proton symport
   Ethanol [extracellular space] + H+ [extracellular space] <-> Ethanol [cytosol] + H+ [cytosol]

39. iron (II) transport via ABC system
   ATP [cytosol] + Fe2+ [extracellular space] + H2O [cytosol] -> ADP [cytosol] + Fe2+ [cytosol] + H+ [cytosol] + phosphate [cytosol]
   MetaNetX MNXR2211

40. iron (III) transport via ABC system, EC 3.6.3.30
   ATP [cytosol] + Fe3+ [extracellular space] + H2O [cytosol] -> ADP [cytosol] + Fe3+ [cytosol] + H+ [cytosol] + phosphate [cytosol]
   MetaNetX MNXR2227

41. Folate Transport via Proton Symport
   Folate [extracellular space] + H+ [extracellular space] <-> Folate [cytosol] + H+ [cytosol]
   MetaNetX MNXR99612

42. formate transport via diffusion
   Formate [extracellular space] <-> Formate [cytosol]

43. D-fructose transport via PEP:Pyr PTS
   D-Fructose [extracellular space] + Phosphoenolpyruvate [cytosol] -> D-Fructose 1-phosphate [cytosol] + Pyruvate [cytosol]
   Genes: unknown genes and ptsP and unknown gene
   MetaNetX MNXR82881

44. Transport of D-Fructose via Uniport
   D-Fructose [extracellular space] <-> D-Fructose [cytosol]
   MetaNetX MNXR99663

45. L-fucose transport via proton symport (2 per proton)
   2 L-fucose [extracellular space] + H+ [extracellular space] <-> 2 L-fucose [cytosol] + H+ [cytosol]

46. fumarate irreversible transport via symport
   Fumarate [extracellular space] + H+ [extracellular space] -> Fumarate [cytosol] + H+ [cytosol]

47. Galactitol transport via PEP:Pyr PTS
   galactitol [extracellular space] + Phosphoenolpyruvate [cytosol] -> Galactitol 1-phosphate [cytosol] + Pyruvate [cytosol]
   Genes: BBBF_RS01845 and ptsP and unknown genes
   MetaNetX MNXR2532

48. D-galactose transport via ABC system, EC 3.6.3.17
   ATP [cytosol] + D-Galactose [extracellular space] + H2O [cytosol] -> ADP [cytosol] + D-Galactose [cytosol] + H+ [cytosol] + phosphate [cytosol]
   MetaNetX MNXR50923

49. D-glucosamine transport via PEP:Pyr PTS
   D-Glucosamine [extracellular space] + Phosphoenolpyruvate [cytosol] -> D-Glucosamine 6-phosphate [cytosol] + Pyruvate [cytosol]
   Genes: ptsP and unknown gene
   MetaNetX MNXR2545

50. Glycoaldehydye reversible transport
   glycolaldehyde [extracellular space] <-> glycolaldehyde [cytosol]
   MetaNetX MNXR2566

51. glucuronate transport in via proton symport
   D-glucuronate [extracellular space] + H+ [extracellular space] <-> D-glucuronate [cytosol] + H+ [cytosol]
   MetaNetX MNXR2684

52. D-glucose transport via ABC system, EC 3.6.3.17
   ATP [cytosol] + D-glucose [extracellular space] + H2O [cytosol] -> ADP [cytosol] + D-glucose [cytosol] + H+ [cytosol] + phosphate [cytosol]
   MetaNetX MNXR93922

53. D-glucose transport via PEP:Pyr PTS
   D-glucose [extracellular space] + Phosphoenolpyruvate [cytosol] -> D-Glucose 6-phosphate [cytosol] + Pyruvate [cytosol]
   Genes: unknown gene and ptsP and unknown genes
   MetaNetX MNXR93928

54. L-glutamate transport via proton symport, reversible
   L-glutamate [extracellular space] + H+ [extracellular space] <-> L-glutamate [cytosol] + H+ [cytosol]
   Genes: BBBF_RS05005 or BBBF_RS01625
   MetaNetX MNXR31615

55. Glycyl-L-asparagine transport via ABC system
   ATP [cytosol] + Glycyl-L-asparagine [extracellular space] + H2O [cytosol] -> ADP [cytosol] + Glycyl-L-asparagine [cytosol] + H+ [cytosol] + phosphate [cytosol]
   Genes: (BBBF_RS06690 or BBBF_RS03035) or (BBBF_RS03030 or BBBF_RS02835) or BBBF_RS08300 or BBBF_RS03040
   MetaNetX MNXR66738

56. Glycyl-L-aspartate transport via ABC system
   ATP [cytosol] + Glycyl-L-aspartate [extracellular space] + H2O [cytosol] -> ADP [cytosol] + Glycyl-L-aspartate [cytosol] + H+ [cytosol] + phosphate [cytosol]
   Genes: (BBBF_RS06690 or BBBF_RS03035) or (BBBF_RS03030 or BBBF_RS02835) or BBBF_RS08300 or BBBF_RS03040
   MetaNetX MNXR66732

57. Gly-Cys ABC transporter
   ATP [cytosol] + Gly-Cys [extracellular space] + H2O [cytosol] -> ADP [cytosol] + Gly-Cys [cytosol] + H+ [cytosol] + phosphate [cytosol]
   Genes: (BBBF_RS06690 or BBBF_RS03035) or (BBBF_RS03030 or BBBF_RS02835) or BBBF_RS08300 or BBBF_RS03040
   MetaNetX MNXR29608

58. Glycerol Transport via Channel
   Glycerol [cytosol] <-> Glycerol [extracellular space]
   Genes: BBBF_RS01415
   MetaNetX MNXR100343

59. Glycyl-L-glutamine transport via ABC system
   ATP [cytosol] + Glycyl-L-glutamine [extracellular space] + H2O [cytosol] -> ADP [cytosol] + Glycyl-L-glutamine [cytosol] + H+ [cytosol] + phosphate [cytosol]
   Genes: (BBBF_RS03035 or BBBF_RS06690) or (BBBF_RS03030 or BBBF_RS02835) or BBBF_RS08300 or BBBF_RS03040
   MetaNetX MNXR66739

60. Glycyl-L-glutamate transport via ABC system
   ATP [cytosol] + Glycyl-L-glutamate [extracellular space] + H2O [cytosol] -> ADP [cytosol] + Glycyl-L-glutamate [cytosol] + H+ [cytosol] + phosphate [cytosol]
   Genes: (BBBF_RS03035 or BBBF_RS06690) or (BBBF_RS03030 or BBBF_RS02835) or BBBF_RS08300 or BBBF_RS03040
   MetaNetX MNXR66729

61. Transport of Glycylleucine by the Apical Pept1 Amino Acid Transporters
   Glycylleucine [extracellular space] + H+ [extracellular space] -> Glycylleucine [cytosol] + H+ [cytosol]
   Genes: (BBBF_RS06690 or BBBF_RS03035) or (BBBF_RS03030 or BBBF_RS02835) or BBBF_RS08300 or BBBF_RS03040
   MetaNetX MNXR100350

62. Glycyl-L-methionine transport via ABC system
   ATP [cytosol] + Glycyl-L-methionine [extracellular space] + H2O [cytosol] -> ADP [cytosol] + Glycyl-L-methionine [cytosol] + H+ [cytosol] + phosphate [cytosol]
   Genes: (BBBF_RS03035 or BBBF_RS06690) or (BBBF_RS02835 or BBBF_RS03030) or BBBF_RS08300 or BBBF_RS03040
   MetaNetX MNXR66730

63. Glycyl-L-phenylalanine transport via ABC system
   ATP [cytosol] + Glycylphenylalanine [extracellular space] + H2O [cytosol] -> ADP [cytosol] + Glycylphenylalanine [cytosol] + H+ [cytosol] + phosphate [cytosol]
   Genes: (BBBF_RS06690 or BBBF_RS03035) or (BBBF_RS03030 or BBBF_RS02835) or BBBF_RS08300 or BBBF_RS03040
   MetaNetX MNXR29610

64. Glycyl-L-proline transport via ABC system
   ATP [cytosol] + Glycylproline [extracellular space] + H2O [cytosol] -> ADP [cytosol] + Glycylproline [cytosol] + H+ [cytosol] + phosphate [cytosol]
   Genes: (BBBF_RS06690 or BBBF_RS03035) or (BBBF_RS02835 or BBBF_RS03030) or BBBF_RS08300 or BBBF_RS03040
   MetaNetX MNXR27780

65. Glycyl-L-tyrosine transport via ABC system
   ATP [cytosol] + Glycyl-L-tyrosine [extracellular space] + H2O [cytosol] -> ADP [cytosol] + Glycyl-L-tyrosine [cytosol] + H+ [cytosol] + phosphate [cytosol]
   Genes: (BBBF_RS03035 or BBBF_RS06690) or (BBBF_RS03030 or BBBF_RS02835) or BBBF_RS08300 or BBBF_RS03040
   MetaNetX MNXR29611

66. Glycine Reversible Transport via Proton Symport
   Glycine [extracellular space] + H+ [extracellular space] <-> Glycine [cytosol] + H+ [cytosol]
   MetaNetX MNXR100368

67. guanine transport in via proton symport
   Guanine [extracellular space] + H+ [extracellular space] -> Guanine [cytosol] + H+ [cytosol]

68. H2O Transport via Diffusion
   H2O [extracellular space] <-> H2O [cytosol]
   MetaNetX MNXR98641

69. Heme transport via ABC system, EC 3.6.3.41
   ATP [cytosol] + H2O [cytosol] + Protoheme [extracellular space] -> ADP [cytosol] + H+ [cytosol] + Protoheme [cytosol] + phosphate [cytosol]
   MetaNetX MNXR76153

70. Mercury (Hg+2) ABC transporter
   ATP [cytosol] + H2O [cytosol] + Hg2+ [cytosol] -> ADP [cytosol] + H+ [cytosol] + Hg2+ [extracellular space] + phosphate [cytosol]
   Genes: BBBF_RS08395
   MetaNetX MNXR2956

71. L-histidine reversible transport via proton symport
   H+ [extracellular space] + L-histidine [extracellular space] <-> H+ [cytosol] + L-histidine [cytosol]
   MetaNetX MNXR2972

72. Hypoxanthine Transport
   Hypoxanthine [extracellular space] <-> Hypoxanthine [cytosol]
   Genes: BBBF_RS07975
   MetaNetX MNXR100749

73. L-isoleucine reversible transport via proton symport
   H+ [extracellular space] + L-isoleucine [extracellular space] <-> H+ [cytosol] + L-isoleucine [cytosol]
   Genes: brnQ
   MetaNetX MNXR3095

74. Inulin import through ABC transport system
   ATP [cytosol] + H2O [cytosol] + Chicory inulin [extracellular space] -> ADP [cytosol] + H+ [cytosol] + Chicory inulin [cytosol] + phosphate [cytosol]

75. lactose transport via ABC system (import)
   ATP [cytosol] + H2O [cytosol] + Lactose [extracellular space] -> ADP [cytosol] + H+ [cytosol] + Lactose [cytosol] + phosphate [cytosol]
   MetaNetX MNXR3207

76. L-leucine reversible transport via proton symport
   H+ [extracellular space] + L-leucine [extracellular space] <-> H+ [cytosol] + L-leucine [cytosol]
   Genes: brnQ
   MetaNetX MNXR3223

77. L-lysine reversible transport via proton symport
   H+ [extracellular space] + L-lysine [extracellular space] <-> H+ [cytosol] + L-lysine [cytosol]
   MetaNetX MNXR3355

78. L-Lactate Reversible Transport via Proton Symport
   H+ [extracellular space] + L-lactate [extracellular space] <-> H+ [cytosol] + L-lactate [cytosol]
   MetaNetX MNXR101277

79. maltohexaose transport via ABC system
   ATP [cytosol] + H2O [cytosol] + Maltohexaose [extracellular space] -> ADP [cytosol] + H+ [cytosol] + Maltohexaose [cytosol] + phosphate [cytosol]
   Genes: BBBF_RS09085
   MetaNetX MNXR55687

80. Maltotriose transport via ABC system, EC 3.6.3
   ATP [cytosol] + H2O [cytosol] + maltotriose [extracellular space] -> ADP [cytosol] + H+ [cytosol] + maltotriose [cytosol] + phosphate [cytosol]
   Genes: unknown genes and BBBF_RS09085
   MetaNetX MNXR55689

81. maltose transport via ABC system, EC 3.6.3.19
   ATP [cytosol] + H2O [cytosol] + Maltose [extracellular space] -> ADP [cytosol] + H+ [cytosol] + Maltose [cytosol] + phosphate [cytosol]
   Genes: BBBF_RS09085
   MetaNetX MNXR3403

82. maltose transport via PEP:Pyr PTS
   Maltose [extracellular space] + Phosphoenolpyruvate [cytosol] -> Maltose 6-phosphate [cytosol] + Pyruvate [cytosol]
   Genes: ptsP and unknown genes
   MetaNetX MNXR3404

83. mannotriose transport via ABC transporter
   ATP [cytosol] + H2O [cytosol] + mannotriose (beta-1,4) [extracellular space] -> ADP [cytosol] + H+ [cytosol] + mannotriose (beta-1,4) [cytosol] + phosphate [cytosol]

84. mannose transport via ABC transporter
   ATP [cytosol] + H2O [cytosol] + D-Mannose [extracellular space] -> ADP [cytosol] + H+ [cytosol] + D-Mannose [cytosol] + phosphate [cytosol]

85. D-mannose transport via PEP:Pyr PTS
   D-Mannose [extracellular space] + Phosphoenolpyruvate [cytosol] -> D-Mannose 6-phosphate [cytosol] + Pyruvate [cytosol]
   Genes: unknown gene and ptsP and unknown genes
   MetaNetX MNXR3429

86. melibiose transport via ABC system (import)
   ATP [cytosol] + H2O [cytosol] + Melibiose [extracellular space] -> ADP [cytosol] + H+ [cytosol] + Melibiose [cytosol] + phosphate [cytosol]

87. L-methionyl-L-alanine transport via ABC system
   ATP [cytosol] + H2O [cytosol] + L-methionyl-L-alanine [extracellular space] -> ADP [cytosol] + H+ [cytosol] + L-methionyl-L-alanine [cytosol] + phosphate [cytosol]
   Genes: (BBBF_RS03035 or BBBF_RS06690) or (BBBF_RS03030 or BBBF_RS02835) or BBBF_RS08300 or BBBF_RS03040
   MetaNetX MNXR79907

88. D-methionine transport via ABC system
   ATP [cytosol] + H2O [cytosol] + D-Methionine [extracellular space] -> ADP [cytosol] + H+ [cytosol] + D-Methionine [cytosol] + phosphate [cytosol]
   Genes: (BBBF_RS06135 or BBBF_RS05935) and BBBF_RS05955 and unknown gene
   MetaNetX MNXR3489

89. L-methionine S-oxide transport via ABC system
   ATP [cytosol] + H2O [cytosol] + L-Methionine Sulfoxide [extracellular space] -> ADP [cytosol] + H+ [cytosol] + L-Methionine Sulfoxide [cytosol] + phosphate [cytosol]
   Genes: (BBBF_RS05935 or BBBF_RS06135) and BBBF_RS05955 and unknown gene
   MetaNetX MNXR3496

90. L-methionine R-oxide transport via ABC system
   ATP [cytosol] + H2O [cytosol] + L-methionine-R-sulfoxide [extracellular space] -> ADP [cytosol] + H+ [cytosol] + L-methionine-R-sulfoxide [cytosol] + phosphate [cytosol]
   Genes: (BBBF_RS05935 or BBBF_RS06135) and unknown gene and BBBF_RS05955
   MetaNetX MNXR27805

91. L-methionine transport via ABC system
   ATP [cytosol] + H2O [cytosol] + L-methionine [extracellular space] -> ADP [cytosol] + H+ [cytosol] + L-methionine [cytosol] + phosphate [cytosol]
   Genes: (BBBF_RS06135 or BBBF_RS05935) and BBBF_RS05955 and unknown gene
   MetaNetX MNXR3503

92. Menaquinone secretion (menaquinone 7)
   Menaquinone 7 [extracellular space] -> Menaquinone 7 [cytosol]
   MetaNetX MNXR80882

93. mannitol transport via PEP:Pyr PTS
   D-Mannitol [extracellular space] + Phosphoenolpyruvate [cytosol] -> D-Mannitol 1-phosphate [cytosol] + Pyruvate [cytosol]
   Genes: unknown genes and ptsP and unknown genes
   MetaNetX MNXR38088

94. manganese transport in via proton symport
   H+ [extracellular space] + Mn2+ [extracellular space] -> H+ [cytosol] + Mn2+ [cytosol]
   Genes: BBBF_RS01920
   MetaNetX MNXR69476

95. Sodium Proton Antiporter (H:Na Is 1:1)
   H+ [extracellular space] + Sodium [cytosol] <-> H+ [cytosol] + Sodium [extracellular space]
   Genes: BBBF_RS06055 or BBBF_RS09030 or (BBBF_RS09030 and unknown gene)
   MetaNetX MNXR101803

96. Transport of Ammonium ion, EC 3.2.1.18
   Ammonium [extracellular space] <-> Ammonium [cytosol]
   MetaNetX MNXR82602

97. O2 transport in via diffusion
   O2 [extracellular space] -> O2 [cytosol]

98. Orotate Transporter
   H+ [extracellular space] + Orotate [extracellular space] -> H+ [cytosol] + Orotate [cytosol]

99. Lead (Pb+2) ABC transporter
   ATP [cytosol] + H2O [cytosol] + Lead [cytosol] -> ADP [cytosol] + H+ [cytosol] + Lead [extracellular space] + phosphate [cytosol]
   Genes: BBBF_RS08395
   MetaNetX MNXR94339

100. L-phenylalanine reversible transport via proton symport
   H+ [extracellular space] + L-phenylalanine [extracellular space] <-> H+ [cytosol] + L-phenylalanine [cytosol]
   Genes: BBBF_RS00765 and unknown gene
   MetaNetX MNXR29122

101. phosphate transport via ABC system, EC 3.6.3.27
   ATP [cytosol] + H2O [cytosol] + phosphate [extracellular space] -> ADP [cytosol] + H+ [cytosol] + 2 phosphate [cytosol]
   Genes: pstS and pstB and pstA and pstC
   MetaNetX MNXR4293

102. Transport of Orthophosphate, EC 3.2.1.18
   H+ [extracellular space] + phosphate [extracellular space] <-> H+ [cytosol] + phosphate [cytosol]
   Genes: BBBF_RS03850
   MetaNetX MNXR4295

103. Pantothenate transport via ECF transporter
   ATP [cytosol] + H2O [cytosol] + (R)-Pantothenate [extracellular space] -> ADP [cytosol] + H+ [cytosol] + phosphate [cytosol] + (R)-Pantothenate [cytosol]

104. Diphosphate export via proton symport
   H+ [cytosol] + Diphosphate [cytosol] -> H+ [extracellular space] + Diphosphate [extracellular space]
   Genes: BBBF_RS03850
   MetaNetX MNXR29077

105. L-Proline Reversible Transport via Proton Symport
   H+ [extracellular space] + L-proline [extracellular space] <-> H+ [cytosol] + L-proline [cytosol]
   MetaNetX MNXR103211

106. Pyridoxal transport via ECF transporter
   ATP [cytosol] + H2O [cytosol] + Pyridoxal [extracellular space] -> ADP [cytosol] + H+ [cytosol] + phosphate [cytosol] + Pyridoxal [cytosol]

107. riboflavin transport in via proton symport reversible
   H+ [extracellular space] + Riboflavin [extracellular space] <-> H+ [cytosol] + Riboflavin [cytosol]
   Genes: BBBF_RS03350
   MetaNetX MNXR4624

108. D-ribose transport via ABC system, EC 3.6.3.17
   ATP [cytosol] + H2O [cytosol] + D-ribose [extracellular space] -> ADP [cytosol] + H+ [cytosol] + phosphate [cytosol] + D-ribose [cytosol]
   MetaNetX MNXR69860

109. L-rhamnose transport via proton symport
   H+ [extracellular space] + L-Rhamnose [extracellular space] <-> H+ [cytosol] + L-Rhamnose [cytosol]
   MetaNetX MNXR4632

110. salicin transport via PEP:Pyr PTS
   Phosphoenolpyruvate [cytosol] + Salicin [extracellular space] -> Pyruvate [cytosol] + Salicin 6-phosphate [cytosol]
   Genes: BBBF_RS07525 and BBBF_RS07525 and BBBF_RS07525 and unknown gene and ptsP
   MetaNetX MNXR55898

111. D sorbitol transport via PEPPyr PTS
   Phosphoenolpyruvate [cytosol] + D-glucitol [extracellular space] -> Pyruvate [cytosol] + D-Sorbitol 6-phosphate [cytosol]
   Genes: unknown genes and ptsP and unknown gene
   MetaNetX MNXR4785

112. L-serine reversible transport via proton symport
   H+ [extracellular space] + L-serine [extracellular space] <-> H+ [cytosol] + L-serine [cytosol]
   MetaNetX MNXR104352

113. sulfate transport in via proton symport
   H+ [extracellular space] + sulfate [extracellular space] <-> H+ [cytosol] + sulfate [cytosol]
   MetaNetX MNXR4870

114. spermidine transport via ABC system, EC 3.6.3.31
   ATP [cytosol] + H2O [cytosol] + Spermidine [extracellular space] -> ADP [cytosol] + H+ [cytosol] + phosphate [cytosol] + Spermidine [cytosol]
   MetaNetX MNXR29075

115. stachyose transport via ABC system (import)
   ATP [cytosol] + H2O [cytosol] + Stachyose [extracellular space] -> ADP [cytosol] + H+ [cytosol] + phosphate [cytosol] + Stachyose [cytosol]

116. succinate transport via proton symport
   H+ [extracellular space] + Succinate [extracellular space] <-> H+ [cytosol] + Succinate [cytosol]
   MetaNetX MNXR4949

117. sucrose transport via PEP:Pyr PTS, EC 2.7.1.69
   Phosphoenolpyruvate [cytosol] + Sucrose [extracellular space] -> Pyruvate [cytosol] + Sucrose 6-phosphate [cytosol]
   Genes: ptsP and unknown genes
   MetaNetX MNXR4963

118. Thiamine Transport in via Proton Antiport
   H+ [cytosol] + Thiamin [extracellular space] <-> H+ [extracellular space] + Thiamin [cytosol]
   MetaNetX MNXR104829

119. L-threonine reversible transport via proton symport
   H+ [extracellular space] + L-threonine [extracellular space] <-> H+ [cytosol] + L-threonine [cytosol]
   MetaNetX MNXR5067

120. trehalose transport via PEP:Pyr PTS, EC 2.7.1.69
   Phosphoenolpyruvate [cytosol] + Trehalose [extracellular space] -> Pyruvate [cytosol] + alpha,alpha-Trehalose 6-phosphate [cytosol]
   Genes: unknown genes and ptsP
   MetaNetX MNXR5126

121. L-tryptophan reversible transport via proton symport
   H+ [extracellular space] + L-tryptophan [extracellular space] <-> H+ [cytosol] + L-tryptophan [cytosol]
   Genes: BBBF_RS00765
   MetaNetX MNXR5145

122. L-tyrosine reversible transport via proton symport
   H+ [extracellular space] + L-tyrosine [extracellular space] <-> H+ [cytosol] + L-tyrosine [cytosol]
   Genes: BBBF_RS00765
   MetaNetX MNXR5180

123. L-valine reversible transport via proton symport
   H+ [extracellular space] + L-valine [extracellular space] <-> H+ [cytosol] + L-valine [cytosol]
   Genes: brnQ
   MetaNetX MNXR5323

124. xanthine transport in via proton symport
   H+ [extracellular space] + Xanthine [extracellular space] <-> H+ [cytosol] + Xanthine [cytosol]
   Genes: BBBF_RS03960
   MetaNetX MNXR5350

125. D-xylose transport via ABC system
   ATP [cytosol] + H2O [cytosol] + aldehydo-D-xylose [extracellular space] -> ADP [cytosol] + H+ [cytosol] + phosphate [cytosol] + aldehydo-D-xylose [cytosol]
   MetaNetX MNXR79874

126. Major Facilitator (Mfs) Tcdb:2.A.18.6.3
   L-glutamate [extracellular space] + Sodium [extracellular space] -> L-glutamate [cytosol] + Sodium [cytosol]
   Genes: BBBF_RS01625 or BBBF_RS05005

127. Y+Lat2 Utilized Transport
   L-arginine [extracellular space] + Ornithine [cytosol] <-> L-arginine [cytosol] + Ornithine [extracellular space]
   Genes: BBBF_RS01420
   MetaNetX MNXR30738

128. Major Facilitator(MFS) TCDB:2.A.1.14.6
   Chloride [extracellular space] <-> Chloride [cytosol]
   Genes: BBBF_RS06090
   MetaNetX MNXR1218

129. Copper transport via ABC system, EC 3.6.3.4
   ATP [cytosol] + Cu2+ [extracellular space] + H2O [cytosol] -> ADP [cytosol] + Cu2+ [cytosol] + H+ [cytosol] + phosphate [cytosol]
   Genes: BBBF_RS08395
   MetaNetX MNXR19990

130. Copper export via ATPase, EC 3.6.3, 3.6.3.4
   ATP [cytosol] + Cu2+ [cytosol] + H2O [cytosol] -> ADP [cytosol] + Cu2+ [extracellular space] + H+ [cytosol] + phosphate [cytosol]
   Genes: BBBF_RS08395
   MetaNetX MNXR19990

131. magnesium transport via ABC system, EC 3.6.3.2
   ATP [cytosol] + H2O [cytosol] + magnesium [extracellular space] -> ADP [cytosol] + H+ [cytosol] + magnesium [cytosol] + phosphate [cytosol]
   MetaNetX MNXR3513

132. magnesium transport in/out via permease (no H+)
   magnesium [cytosol] <-> magnesium [extracellular space]
   Genes: BBBF_RS05370
   MetaNetX MNXR3516

Genes: nagE, ptsP, BBBF_RS06690, BBBF_RS03035, BBBF_RS03030, BBBF_RS02835, BBBF_RS08300, BBBF_RS03040, BBBF_RS07525, BBBF_RS08180, BBBF_RS08395, BBBF_RS02690, BBBF_RS08565, BBBF_RS08555, BBBF_RS08560, BBBF_RS05370, BBBF_RS01845, BBBF_RS05005, BBBF_RS01625, BBBF_RS01415, BBBF_RS07975, brnQ, BBBF_RS05630, BBBF_RS05635, BBBF_RS09085, BBBF_RS06135, BBBF_RS05935, BBBF_RS05955, BBBF_RS01920, BBBF_RS06055, BBBF_RS09030, BBBF_RS00765, pstS, pstB, pstA, pstC, BBBF_RS03850, BBBF_RS03350, BBBF_RS03960, BBBF_RS03685, BBBF_RS03680, BBBF_RS06525, BBBF_RS03690, BBBF_RS01420, BBBF_RS06090

Subsystem: Transport, extracellular